Sulfoquinovose metabolism - Bacillus sp. SB49
KEGG pathway basb00566
Organism: Bacillus sp. SB49 (Prokaryotes > Bacteria > Bacilli > Bacillus)
Derived from the reference map by orthology, which does not show that the pathway is active here.

[Sulfoquinovosyldiacylglycerol (SQDG) biosynthesis, glucose-1P => SQDG (module M01048, partly present)]
Step 1: D-Glucose 1-phosphate => UDP-glucose. Reaction R00289. No gene is listed for this step.
Step 2: UDP-glucose => UDP-6-sulfoquinovose. UDP-glucose + Sulfite <=> UDP-6-sulfoquinovose + H2O (R05775, EC 3.13.1.1). Catalysed by UDP-sulfoquinovose synthase: M662_09845.
Step 3: UDP-6-sulfoquinovose + 1,2-Diacyl-sn-glycerol => Sulfoquinovosyldiacylglycerol. UDP-6-sulfoquinovose + 1,2-Diacyl-sn-glycerol <=> Sulfoquinovosyldiacylglycerol + UDP (R06867). Catalysed by sulfoquinovosyltransferase: M662_09850.

[Further reactions]
- (2S)-3-Sulfolactaldehyde => (S)-3-Sulfolactate. (2S)-3-Sulfolactaldehyde + NADP+ + H2O <=> (S)-3-Sulfolactate + NADPH + H+ (R11678, EC 1.2.1.97). Catalysed by 3-sulfolactaldehyde dehydrogenase: M662_16390.
- 6-Sulfo-beta-D-quinovose <=> 6-Deoxy-6-sulfo-D-fructose (R10765, EC 5.3.1.31). Catalysed by sulfoquinovose isomerase: M662_16410.
- Links (2S)-3-Sulfolactaldehyde and (S)-3-Sulfolactate. (2S)-3-Sulfolactaldehyde + NAD+ + H2O <=> (S)-3-Sulfolactate + NADH + H+ (R11677, EC 1.2.1.97). Catalysed by 3-sulfolactaldehyde dehydrogenase: M662_16390.
- (2R)-3-Sulfolactate <=> 3-Sulfopyruvate. (2R)-3-Sulfolactate + NAD+ <=> 3-Sulfopyruvate + NADH + H+ (R07136, EC 1.1.1.37). Catalysed by malate dehydrogenase: mdh (M662_13165).

[Other genes on the map]
- M662_16415: alpha-glucosidase [K15922; EC 3.2.1.199]
